A KEGG organism pathway
Organism: Marivivens sp. LCG002 (Prokaryotes > Bacteria > Alphaproteobacteria > Marivivens)
Genes are placed on KEGG's reference pathway by orthology. The organism may not use every step.

Reactions
  UDP-glucose => UDP-6-sulfoquinovose. UDP-glucose + Sulfite <=> UDP-6-sulfoquinovose + H2O (R05775, EC 3.13.1.1). Catalysed by UDP-sulfoquinovose synthase: QQG91_05705.
  6-Dehydro-D-glucose => D-Glucose. D-Glucose + NADP+ <=> 6-Dehydro-D-glucose + NADPH + H+ (R12997, EC 1.1.1.432). Catalysed by 6-dehydroglucose reductase: QQG91_11175.
  (2R)-3-Sulfolactate <=> 3-Sulfopyruvate. (2R)-3-Sulfolactate + NAD+ <=> 3-Sulfopyruvate + NADH + H+ (R07136, EC 1.1.1.37). Catalysed by malate dehydrogenase: mdh (QQG91_11215).

Other genes on the map
  QQG91_11170: LLM class flavin-dependent oxidoreductase [K26058; EC 1.14.14.181]
  QQG91_11180: flavin reductase family protein [K28637; EC 1.5.1.42]

The pathway described above: Sulfoquinovose metabolism - Marivivens sp. LCG002
KEGG pathway malc00566

Modules complete in this genome
  Sulfoquinovose degradation, sulfoquinovose => glucose (M01051)
